One subsystem of metaCyc (sthiele/pyasp), a genome-scale metabolic model of an organism or community that the file does not name: 7 reactions.
The model file names no subsystems; reactions are grouped by the subsystem or pathway that their identifiers have in BiGG, VMH, KEGG or MetaCyc, so a group may be only a fragment of its pathway.

1. Dimethylallyl-diphosphate:isopentenyl-diphosphate
   dimethylallyl diphosphate: C5H9O7P2 + isopentenyl diphosphate: C5H9O7P2 <=> neryl diphosphate: C10H17O7P2 + diphosphate: HO7P2  (CCO-CYTOSOL)

2. RXN-11279
   neryl diphosphate: C10H17O7P2 <=> alpha-terpinene: C10H16 + diphosphate: HO7P2  (CCO-CYTOSOL)

3. RXN-11282
   neryl diphosphate: C10H17O7P2 <=> (+)-2-carene: C10H16 + diphosphate: HO7P2  (CCO-CYTOSOL)

4. RXN-11284
   neryl diphosphate: C10H17O7P2 <=> (-)-alpha-pinene: C10H16 + diphosphate: HO7P2  (CCO-CYTOSOL)

5. RXN-11286
   neryl diphosphate: C10H17O7P2 <=> alpha-phellandrene: C10H16 + diphosphate: HO7P2  (CCO-CYTOSOL)

6. RXN-11288
   neryl diphosphate: C10H17O7P2 <=> (-)-(4S)-limonene: C10H16 + diphosphate: HO7P2  (CCO-CYTOSOL)

7. PHS1
   neryl diphosphate: C10H17O7P2 <=> beta-phellandrene: C10H16 + diphosphate: HO7P2  (CCO-CYTOSOL)

Subsystem: trichome monoterpenes biosynthesis